Cationic antimicrobial peptide (CAMP) resistance - Burkholderia multivorans ATCC 17616 (JGI)
KEGG pathway bmu01503
Organism: Burkholderia multivorans ATCC 17616 (JGI) (Prokaryotes > Bacteria > Betaproteobacteria > Burkholderia)
The steps and any description are KEGG's general ones. This genome's genes are matched to them by orthology.
Class: Human Diseases > Drug resistance: antimicrobial

Interactions and regulation (reference wiring, genes placed by orthology)
Bmul_0688 [acrA] binds Bmul_0689 [acrB].
The complex of Bmul_0688 [acrA] + Bmul_0689 [acrB] binds Bmul_1955 [tolC]/Bmul_3973 [tolC].
Bmul_1269 [lpxA] activates KDO2-lipid A.

Genes
Bmul_1413: glycosyl transferase family 2 [K10012; EC 2.4.2.53]
Bmul_1410: polysaccharide deacetylase [K13014; EC 3.5.1.-]
Bmul_0733: N-acetylmuramoyl-L-alanine amidase [K01448; EC 3.5.1.28]
Bmul_0682: protease Do [K04771; EC 3.4.21.107]
Bmul_2174: protease Do [K04771; EC 3.4.21.107]
Bmul_4138: peptidase S1 and S6 chymotrypsin/Hap [K04771; EC 3.4.21.107]
Bmul_0383: DSBA oxidoreductase [K03673; EC 1.8.4.15]
Bmul_1201: peptidyl-prolyl cis-trans isomerase cyclophilin type [K03767; EC 5.2.1.8]
Bmul_0688: efflux transporter, RND family, MFP subunit [K03585]
Bmul_0689: transporter, hydrophobe/amphiphile efflux-1 (HAE1) family [K18138]
Bmul_1955: outer membrane efflux protein [K12340]
Bmul_3973: outer membrane efflux protein [K12340]
Bmul_1269: acyl-(acyl-carrier-protein)--UDP-N-acetylglucosamine O-acyltransferase [K00677; EC 2.3.1.129]
Bmul_4150: protein of unknown function DUF470 [K14205; EC 2.3.2.3]
